658659.0 (lanl/friendlyNets): Biotin metabolism
Organism: Erysipelotrichaceae bacterium 3_1_53
6 reactions and 2 genes.
The model file names no subsystems; reactions are grouped by the subsystem or pathway that their identifiers have in BiGG, VMH, KEGG or MetaCyc, so a group may be only a fragment of its pathway.

1. Biotin:CoA ligase (AMP-forming), EC 6.2.1.11, 6.3.4.10, 6.3.4.11
   BIOT + ATP → PPi + Biotinyl-5-AMP  (cytosol)
   Genes: EFP63139.1

2. Biotinyl-5'-AMP:apo-[carboxylase] ligase (AMP-forming), EC 6.3.4.10, 6.3.4.11, 6.3.4.15
   Biotinyl-5-AMP + Apo-[carboxylase] ⇌ AMP + H+ + Holo-[carboxylase]  (cytosol)
   Genes: EFP63139.1

3. pimelyl-[acyl-carrier protein] methyl ester hydrolase, EC 3.1.1.85
   O-[S-(6-methoxycarbonylhexanoyl)pantetheine-4'-phosphoryl]-L-serine(1-) residue + H2O → 7-Hydroxy-7-oxoheptanoyl-[acyl-carrier protein] + Methanol  (cytosol)

4. RXN-11484, EC 2.3.1.47
   L-Alanine + H+ + 7-Hydroxy-7-oxoheptanoyl-[acyl-carrier protein] → CO2 + 8-Amino-7-oxononanoate + ACP  (cytosol)

5. S-Adenosyl-L-methionine:8-amino-7-oxononanoate aminotransferase, EC 2.6.1.62
   8-Amino-7-oxononanoate + S-Adenosyl-L-methionine → 7-8-Diaminononanoate + S-Adenosyl-4-methylthio-2-oxobutanoate  (cytosol)

6. 7,8-Diaminononanoate:carbon-dioxide cyclo-ligase, EC 6.3.3.3
   7-8-Diaminononanoate + ATP + CO2 → Dethiobiotin + ADP + Phosphate + 3 H+  (cytosol)
   Genes: EFP63137.1